Path2Models BMID000000142621: Pantothenate and CoA biosynthesis
Organism: Thermacetogenium phaeum (strain ATCC BAA-254 / DSM 12270 / PB)
19 reactions and 16 genes.
The model assigns no subsystems; reactions are grouped by the KEGG pathway of their KEGG reaction, so a group may be only a fragment of its pathway. Arrows are two-way because the pipeline did not curate directions.

- H2O + 5,6-dihydrouracil <=> H(+) + N-carbamoyl-beta-alaninate in the intracellular. 5,6-Dihydrouracil amidohydrolase (EC 3.5.2.2), encoded by Tph_c27050.
- H(+) + 2 pyruvate <=> CO(2) + 2-acetyllactate in the intracellular. pyruvate:pyruvate acetaldehydetransferase (decarboxylating) (EC 2.2.1.6, 4.1.3.18), encoded by Tph_c19860 or Tph_c19870.
- H(+) + 2-acetyllactate + NADPH <=> NADP(+) + 2,3-dihydroxy-3-methylbutanoate in the intracellular. 2,3-Dihydroxy-3-methylbutanoate:NADP+ oxidoreductase (isomerizing) (EC 1.1.1.86), encoded by Tph_c19850.
- 2,3-dihydroxy-3-methylbutanoate <=> H2O + 3-methyl-2-oxobutanoate in the intracellular. 2,3-Dihydroxy-3-methylbutanoate hydro-lyase (EC 4.2.1.9), encoded by Tph_c19880.
- 3-methyl-2-oxobutanoate + L-glutamate <=> L-valine zwitterion + 2-oxoglutarate in the intracellular. L-Valine:2-oxoglutarate aminotransferase (EC 2.6.1.42, 2.6.1.6), encoded by Tph_c19890 or Tph_c20540 or Tph_c04750.
- (6R)-5,10-methylenetetrahydrofolate + H2O + 3-methyl-2-oxobutanoate <=> (6S)-5,6,7,8-tetrahydrofolate + 2-dehydropantoate in the intracellular. 5,10-Methylenetetrahydrofolate:3-methyl-2-oxobutanoate hydroxymethyltransferase (EC 2.1.2.11), encoded by Tph_c26720.
- H(+) + L-aspartate(1-) <=> CO(2) + beta-alanine zwitterion in the intracellular. L-aspartate 1-carboxy-lyase (beta-alanine-forming) (EC 4.1.1.11, 4.1.1.15), encoded by Tph_c26700.
- H(+) + diphosphate(3-) + AMP + (R)-pantothenate <=> beta-alanine zwitterion + ATP + (R)-pantoate in the intracellular. (R)-Pantoate:beta-alanine ligase (AMP-forming) (EC 6.3.2.1), encoded by Tph_c26710.
- H2O + (R)-pantothenate <=> beta-alanine zwitterion + (R)-pantoate in the intracellular. Pantothenate amidohydrolase (EC 3.5.1.22), encoded by Tph_c26710.
- H(+) + N-[(R)-4-phosphonatopantothenoyl]-L-cysteinate <=> CO(2) + D-pantetheine 4'-phosphate in the intracellular. N-[(R)-4'-Phosphopantothenoyl]-L-cysteine carboxy-lyase (EC 4.1.1.36), encoded by Tph_c14320.
- H(+) + D-pantetheine 4'-phosphate + ADP <=> pantetheine + ATP in the intracellular. ATP:pantothenate 4'-phosphotransferase (EC 2.7.1.33, 2.7.1.34), encoded by Tph_c26590.
- H(+) + ATP + D-pantetheine 4'-phosphate <=> diphosphate(3-) + 3'-dephospho-CoA(2-) in the intracellular. ATP:pantetheine-4'-phosphate adenylyltransferase (EC 2.7.7.3), encoded by Tph_c10050.
- H(+) + CoA + ADP <=> ATP + 3'-dephospho-CoA(2-) in the intracellular. ATP:dephospho-CoA 3'-phosphotransferase (EC 2.7.1.24), encoded by Tph_c18060.
- H2O + 3'-dephospho-CoA(2-) <=> 2 H(+) + AMP + D-pantetheine 4'-phosphate in the intracellular. Dephospho-CoA nucleotidohydrolase (EC 3.6.1.9), encoded by Tph_c10050.
- H(+) + diphosphate(3-) + AMP + N-[(R)-4-phosphonatopantothenoyl]-L-cysteinate <=> ATP + (R)-4'-phosphopantothenate + L-cysteine zwitterion in the intracellular. (R)-4'-Phosphopantothenate:L-cysteine ligase (EC 6.3.2.5), encoded by Tph_c14320.
- (R)-4'-phosphopantothenate + L-cysteine zwitterion + CTP(3-) <=> H(+) + diphosphate(3-) + CMP + N-[(R)-4-phosphonatopantothenoyl]-L-cysteinate in the intracellular. (R)-4'-Phosphopantothenate:L-cysteine ligase (EC 6.3.2.5), encoded by Tph_c14320.
- H(+) + N-[(R)-4-phosphonatopantothenoyl]-L-cysteinate + ADP <=> ATP + N-[(R)-pantothenoyl]-L-cysteinate in the intracellular. ATP:pantothenate 4'-phosphotransferase (EC 2.7.1.33), encoded by Tph_c26590.
- H(+) + (R)-4'-phosphopantothenate + ADP <=> ATP + (R)-pantothenate in the intracellular. ATP:pantothenate 4'-phosphotransferase (EC 2.7.1.33), encoded by Tph_c26590.
- CoA + apo-[acyl-carrier protein] <=> adenosine 3',5'-bisphosphate + holo-[acyl-carrier protein] in the intracellular. CoA:apo-[acyl-carrier-protein] pantetheinephosphotransferase (EC 2.7.8.-, 2.7.8.7), encoded by Tph_c18580.

Genes: Tph_c27050, Tph_c19890, Tph_c20540, Tph_c04750, Tph_c19880, Tph_c19860, Tph_c19870, Tph_c26710, Tph_c26700, Tph_c18060, Tph_c18580, Tph_c26590, Tph_c14320, Tph_c26720, Tph_c19850, Tph_c10050